One subsystem of Path2Models BMID000000141626, a genome-scale metabolic model of Halopiger xanaduensis (strain DSM 18323 / JCM 14033 / SH-6): 2 reactions and 1 gene.
The model assigns no subsystems; reactions are grouped by the KEGG pathway of their KEGG reaction, so a group may be only a fragment of its pathway. Arrows are two-way because the pipeline did not curate directions.

reaction | equation | compartment | EC | gene rule | PMID
1-hydroxymethylnaphthalene:NAD+ oxidoreductase | H(+) + NADH(2-) + 1-naphthaldehyde ⇌ (1-naphthyl)methanol + NAD(+) | intracellular | 1.1.1.1 | HALXA_RS03820 | -
(2-naphthyl)methanol:NAD+ oxidoreductase | H(+) + NADH(2-) + 2-naphthaldehyde ⇌ (2-naphthyl)methanol + NAD(+) | intracellular | 1.1.1.1, 1.1.1.90 | HALXA_RS03820 | -

Subsystem: Naphthalene degradation